AedesFastafaa_SEED_model (natJimenez/eukaryo_methods): Phenylalanine metabolism
Organism: an organism or community that the file does not name
7 reactions.
The model file names no subsystems; reactions are grouped by the subsystem or pathway that their identifiers have in BiGG, VMH, KEGG or MetaCyc, so a group may be only a fragment of its pathway.

1. L-Phenylalanine:2-oxoglutarate aminotransferase, EC 2.6.1.1, 2.6.1.5, 2.6.1.57
   2-Oxoglutarate + L-Phenylalanine <=> L-Glutamate + Phenylpyruvate  (cytosol_0)
   Genes: unknown gene

2. L-Phenylalanine:2-oxoglutarate aminotransferase, EC 2.6.1.1, 2.6.1.5, 2.6.1.57
   2-Oxoglutarate + L-Phenylalanine <=> L-Glutamate + Phenylpyruvate  (stroma_0)
   Genes: unknown gene

3. L-Phenylalanine:2-oxoglutarate aminotransferase, EC 2.6.1.1, 2.6.1.5, 2.6.1.57
   2-Oxoglutarate + L-Phenylalanine <=> L-Glutamate + Phenylpyruvate  (mitochondria_0)
   Genes: unknown gene

4. L-Phenylalanine:2-oxoglutarate aminotransferase, EC 2.6.1.1, 2.6.1.5, 2.6.1.57
   2-Oxoglutarate + L-Phenylalanine <=> L-Glutamate + Phenylpyruvate  (peroxisome_0)
   Genes: unknown gene

5. L phenylalanine ammonia lyase trans cinnamate forming, EC 4.3.1.24, 4.3.1.25, 4.3.1.5
   L-Phenylalanine => NH3 + (E)-Cinnamate  (cytosol_0)
   Genes: unknown gene

6. trans-Cinnamate,NADPH:oxygen oxidoreductase (2-hydroxylating), EC 1.14.13.14
   NADPH + O2 + H+ + (E)-Cinnamate => H2O + NADP + trans-2-Hydroxycinnamate  (cytosol_0)
   Genes: unknown gene

7. S-Adenosyl-L-methionine:caffeoyl-CoA 3-O-methyltransferase, EC 2.1.1.104
   S-Adenosyl-L-methionine + Caffeoyl-CoA <=> S-Adenosyl-homocysteine + H+ + Feruloyl-CoA  (cytosol_0)
   Genes: unknown gene